Tryptophan metabolism in Acinetobacter baumannii NIPH 70
Subsystem of AGORA2 Acinetobacter baumannii NIPH 70, a genome-scale metabolic model of Acinetobacter baumannii NIPH 70, version 2.01. It holds 11 reactions and 20 genes.

reaction | equation | compartment | EC | gene rule | PMID
ACACT1r: Acetyl Coenzyme A C-Acetyltransferase | 2 Acetyl-CoA ⇌ Acetoacetyl-CoA + CoA | cytosol | 2.3.1.9 | (F915_RS08755 or F915_RS14710 or F915_RS08800 or F915_RS21605 or F915_RS12670) or (F915_RS12670 or F915_RS13735 or F915_RS13935 or F915_RS21605 or F915_RS08800 or F915_RS08755 or F915_RS14710) | -
ANS: anthranilate synthase | chorismate + L-glutamine → anthranilate + L-glutamate + H+ + Pyruvate | cytosol | 4.1.3.27 | 1217628.3.1063_2.peg or 1217628.3.3206_1.peg | -
ANPRT: anthranilate phosphoribosyltransferase | anthranilate + 5-Phospho-alpha-D-ribose 1-diphosphate → Diphosphate + N-(5-Phospho-D-ribosyl)anthranilate | cytosol | 2.4.2.18 | 1217628.3.1060_5.peg | -
PRAI: phosphoribosylanthranilate isomerase | N-(5-Phospho-D-ribosyl)anthranilate ⇌ 1-(2-Carboxyphenylamino)-1-deoxy-D-ribulose 5-phosphate | cytosol | 5.3.1.24 | 1217628.3.558_6.peg | -
IGPS: indole-3-glycerol-phosphate synthase | 1-(2-Carboxyphenylamino)-1-deoxy-D-ribulose 5-phosphate + H+ → C-(3-Indolyl)-glycerol 3-phosphate + CO2 + H2O | cytosol | 4.1.1.48 | 1217628.3.1059_9.peg | -
TRPS1: tryptophan synthase (indoleglycerol phosphate) | C-(3-Indolyl)-glycerol 3-phosphate + L-serine → Glyceraldehyde 3-phosphate + H2O + L-tryptophan | cytosol | 4.2.1.20 | 1217628.3.559_11.peg or 1217628.3.564_10.peg | -
TRPS3r: (1S,2R)-1-C-(indol-3-yl)glycerol 3-phosphate | C-(3-Indolyl)-glycerol 3-phosphate ⇌ Glyceraldehyde 3-phosphate + Indole | cytosol | 4.2.1.20 | F915_RS08675 and F915_RS08650 | -
TRPS2: tryptophan synthase (indole) | Indole + L-serine → H2O + L-tryptophan | cytosol | 4.2.1.122, 4.2.1.20 | F915_RS08675 and F915_RS08650 | -
ANS2: anthranilate synthase 2 | chorismate + Ammonium → anthranilate + H2O + H+ + Pyruvate | cytosol | 4.1.3.27 | F915_RS11145 and F915_RS21760 | -
FKYNH: N-Formyl-L-Kynurenine Amidohydrolase | N-formyl-L-kynurenine + H2O → L-kynurenine + Formate + H+ | cytosol | 3.5.1.9 | F915_RS13385 | -
HKYNH: 3-Hydroxy-L-Kynurenine Hydrolase | H2O + 3-hydroxy-L-kynurenine → 3-hydroxyanthranilate + L-alanine | cytosol | 3.7.1.3 | F915_RS13375 | -

Genes: F915_RS08755, F915_RS14710, F915_RS08800, F915_RS21605, F915_RS12670, F915_RS13735, F915_RS13935, 1217628.3.1060_5.peg, 1217628.3.1063_2.peg, 1217628.3.3206_1.peg, F915_RS11145, F915_RS21760, F915_RS13385, F915_RS13375, 1217628.3.1059_9.peg, 1217628.3.558_6.peg, 1217628.3.559_11.peg, 1217628.3.564_10.peg, F915_RS08675, F915_RS08650